Diaphorobacter-nitroreducens (paromita98/RECONSTRUCTION-OF-GENOME-SCALE-METABOLIC-MODEL): sulfoquinovose degradation I
Organism: Diaphorobacter nitroreducens
3 reactions.

reaction | equation | compartment | EC | gene rule | PMID
rxn48462_c0: sulfoquinovose isomerase | 6-deoxy-6-sulfo-D-glucopyranose <-> 6-deoxy-6-sulfo-D-fructofuranose | cytosol | 5.3.1.31 | - | -
rxn41748_c0: sulfofructose kinase | ATP + 6-deoxy-6-sulfo-D-fructofuranose -> H+ + ADP + 6-deoxy-1-O-phosphonato-6-sulfonato-D-fructofuranose | cytosol | 2.7.1.184 | - | -
rxn42916_c0: sulfofructosephosphate aldolase | 6-deoxy-1-O-phosphonato-6-sulfonato-D-fructofuranose -> Glycerone-phosphate + 2-Hydroxy-3-oxopropane-1-sulfonate | cytosol | 4.1.2.57 | - | -